# Metabolic pathways - Serpula lacrymans (part 8 of 9)
KEGG pathway sla01100
Organism: Serpula lacrymans (Eukaryotes > Fungi > Basidiomycetes > Agaricomycetes)
Projected from a reference pathway through KEGG orthologs, so not all of it need apply to this organism.
Only part of this genome's gene assignments is listed here.

## Further reactions
Salicylate <=> Catechol. Salicylate + Oxygen + NADH + H+ <=> Catechol + CO2 + NAD+ + H2O (R00818, EC 1.14.13.1). Catalysed by salicylate hydroxylase: SERLADRAFT_414770, SERLADRAFT_447765, SERLADRAFT_453461, SERLADRAFT_466343.
Urea <=> Urea-1-carboxylate. ATP + Urea + HCO3- <=> ADP + Orthophosphate + Urea-1-carboxylate (R00774, EC 6.3.4.6). Catalysed by urea/guanidine carboxylase: SERLADRAFT_450619.
Urea <=> HCO3-. Urea + 2 H2O <=> HCO3- + 2 Ammonia (R13420, EC 3.5.1.5). Catalysed by urease: SERLADRAFT_369650.
HCO3- <=> CO2. HCO3- + H+ <=> CO2 + H2O (R10092, EC 4.2.1.1). Catalysed by carbonic anhydrase: SERLADRAFT_356985, SERLADRAFT_413475, SERLADRAFT_434584, SERLADRAFT_471865.
Starch <=> alpha-D-Glucose. Starch + H2O <=> D-Glucose + Starch (R01790, EC 3.2.1.3). Catalysed by glucoamylase: SERLADRAFT_470786.
Starch <=> Dextrin. Starch <=> Dextrin + Maltose (R02112, EC 3.2.1.1). Catalysed by alpha-amylase: SERLADRAFT_418400, SERLADRAFT_449572.
Maltodextrin <=> Maltose. Maltodextrin + H2O <=> Maltose (R11262, EC 3.2.1.1). Catalysed by alpha-amylase: SERLADRAFT_418400, SERLADRAFT_449572.
Maltose <=> D-Glucose. Maltose + H2O <=> 2 D-Glucose (R00028, EC 3.2.1.20). Catalysed by alpha-glucosidase: SERLADRAFT_352381, SERLADRAFT_451973, SERLADRAFT_453109.
Tetrahydrobiopterin <=> 7,8-Dihydrobiopterin. Tetrahydrobiopterin + NADP+ <=> 7,8-Dihydrobiopterin + NADPH + H+ (R11765, EC 1.5.1.3). Catalysed by dihydrofolate reductase: SERLADRAFT_479123.
Naringenin <=> Naringenin 7-O-beta-D-glucoside. Naringenin 7-O-beta-D-glucoside + H2O <=> Naringenin + beta-D-Glucose (R13081, EC 3.2.1.21). Catalysed by beta-glucosidase: SERLADRAFT_359881, SERLADRAFT_362919, SERLADRAFT_431585, SERLADRAFT_446869, SERLADRAFT_451868, SERLADRAFT_452594.
Tyramine <=> 4-Hydroxyphenylacetaldehyde. Tyramine + H2O + Oxygen <=> 4-Hydroxyphenylacetaldehyde + Ammonia + Hydrogen peroxide (R02382, EC 1.4.3.21). Catalysed by primary-amine oxidase: SERLADRAFT_367597, SERLADRAFT_418714.
Very-long-chain acyl-CoA <=> Very-long-chain trans-2,3-dehydroacyl-CoA. Very-long-chain acyl-CoA + NADP+ <=> Very-long-chain trans-2,3-dehydroacyl-CoA + NADPH + H+ (R10828, EC 1.3.1.93). Catalysed by very-long-chain enoyl-CoA reductase: SERLADRAFT_449601.
1,3-Diaminopropane <=> 3-Aminopropanal. 1,3-Diaminopropane + Oxygen + H2O <=> 3-Aminopropanal + Ammonia + Hydrogen peroxide (R03139, EC 1.4.3.21). Catalysed by primary-amine oxidase: SERLADRAFT_367597, SERLADRAFT_418714.
(S)-4-Hydroxymandelonitrile <=> Dhurrin. Dhurrin + H2O <=> (S)-4-Hydroxymandelonitrile + beta-D-Glucose (R10035, EC 3.2.1.21). Catalysed by beta-glucosidase: SERLADRAFT_454087; beta-glucosidase: SERLADRAFT_359881, SERLADRAFT_362919, SERLADRAFT_431585, SERLADRAFT_446869, SERLADRAFT_451868, SERLADRAFT_452594.
Sphinganine <=> Sphinganine 1-phosphate. ATP + Sphinganine <=> ADP + Sphinganine 1-phosphate (R02976, EC 2.7.1.91). Catalysed by sphingosine kinase: SERLADRAFT_473900.
Sphinganine 1-phosphate <=> Ethanolamine phosphate. Sphinganine 1-phosphate <=> Ethanolamine phosphate + Hexadecanal (R02464, EC 4.1.2.27). Catalysed by sphinganine-1-phosphate aldolase: SERLADRAFT_466391.
Sphinganine <=> Dihydroceramide. Dihydroceramide + H2O <=> Fatty acid + Sphinganine (R06518, EC 3.5.1.23). Catalysed by neutral ceramidase: SERLADRAFT_462762.
Dihydroceramide <=> Phytoceramide. Dihydroceramide + 2 Ferrocytochrome b5 + Oxygen + 2 H+ <=> Phytoceramide + 2 Ferricytochrome b5 + H2O (R06526, EC 1.14.18.5). Catalysed by sphinganine C4-monooxygenase: SERLADRAFT_472811.
Sphinganine <=> Sphinganine 1-phosphate. Sphinganine 1-phosphate + H2O <=> Sphinganine + Orthophosphate (R06520, EC 3.1.3.4, 3.1.3.-). Catalysed by dihydrosphingosine 1-phosphate phosphatase: SERLADRAFT_445285.
Sphinganine <=> Phytosphingosine. Sphinganine + 2 Ferrocytochrome b5 + Oxygen + 2 H+ <=> Phytosphingosine + 2 Ferricytochrome b5 + H2O (R06525, EC 1.14.18.5). Catalysed by sphinganine C4-monooxygenase: SERLADRAFT_472811.
Phytosphingosine <=> Phytoceramide. C26-CoA + Phytosphingosine <=> CoA + Phytoceramide (R06527, EC 2.3.1.297). Catalysed by very-long-chain ceramide synthase: SERLADRAFT_461036, SERLADRAFT_461309.
Phytosphingosine <=> Phytoceramide. Phytoceramide + H2O <=> Fatty acid + Phytosphingosine (R06528, EC 3.5.1.23). Catalysed by neutral ceramidase: SERLADRAFT_462762.
N-Acylsphingosine <=> Sphingomyelin. Sphingomyelin + H2O <=> N-Acylsphingosine + Choline phosphate (R02541, EC 3.1.4.12). Catalysed by sphingomyelin phosphodiesterase: SERLADRAFT_453065; sphingomyelin phosphodiesterase 2: SERLADRAFT_355021.
S-(Hydroxymethyl)glutathione <=> S-Formylglutathione. S-(Hydroxymethyl)glutathione + NAD+ <=> S-Formylglutathione + NADH + H+ (R06983, EC 1.1.1.284). Catalysed by S-(hydroxymethyl)glutathione dehydrogenase / alcohol dehydrogenase: SERLADRAFT_354673.
S-Formylglutathione <=> Formate. S-Formylglutathione + H2O <=> Formate + Glutathione (R00527, EC 3.1.2.12). Catalysed by S-formylglutathione hydrolase: SERLADRAFT_454554.
Dopamine <=> 3,4-Dihydroxyphenylacetaldehyde. Dopamine + H2O + Oxygen <=> 3,4-Dihydroxyphenylacetaldehyde + Ammonia + Hydrogen peroxide (R04300, EC 1.4.3.21). Catalysed by primary-amine oxidase: SERLADRAFT_367597, SERLADRAFT_418714.
5-Oxoproline <=> L-Glutamate. ATP + 5-Oxoproline + 2 H2O <=> ADP + Orthophosphate + L-Glutamate (R00251, EC 3.5.2.9). Catalysed by 5-oxoprolinase (ATP-hydrolysing): SERLADRAFT_416478.
Propanoate <=> Propanoyl-CoA. ATP + Propanoate + CoA <=> AMP + Diphosphate + Propanoyl-CoA (R00925, EC 6.2.1.1). Catalysed by acetyl-CoA synthetase: SERLADRAFT_364214.
Propanoate <=> Propanoyl phosphate. ATP + Propanoate <=> ADP + Propanoyl phosphate (R01353, EC 2.7.2.1). Catalysed by acetate kinase: SERLADRAFT_468508.
D-Tagatose 6-phosphate <=> D-Tagatose 1,6-bisphosphate. D-Tagatose 6-phosphate + ATP <=> D-Tagatose 1,6-bisphosphate + ADP (R03236, EC 2.7.1.11). Catalysed by 6-phosphofructokinase 1: SERLADRAFT_361445.
D-Tagatose 6-phosphate <=> D-Tagatose 1,6-bisphosphate. CTP + D-Tagatose 6-phosphate <=> CDP + D-Tagatose 1,6-bisphosphate (R03237, EC 2.7.1.11). Catalysed by 6-phosphofructokinase 1: SERLADRAFT_361445.
D-Tagatose 6-phosphate <=> D-Tagatose 1,6-bisphosphate. UTP + D-Tagatose 6-phosphate <=> UDP + D-Tagatose 1,6-bisphosphate (R03238, EC 2.7.1.11). Catalysed by 6-phosphofructokinase 1: SERLADRAFT_361445.
D-Tagatose 6-phosphate <=> D-Tagatose 1,6-bisphosphate. ITP + D-Tagatose 6-phosphate <=> IDP + D-Tagatose 1,6-bisphosphate (R03239, EC 2.7.1.11). Catalysed by 6-phosphofructokinase 1: SERLADRAFT_361445.
myo-Inositol 4-phosphate <=> myo-Inositol. myo-Inositol 4-phosphate + H2O <=> myo-Inositol + Orthophosphate (R01186, EC 3.1.3.25). Catalysed by myo-inositol-1(or 4)-monophosphatase: SERLADRAFT_456008.
D-myo-Inositol 1,4,5-trisphosphate <=> 1D-myo-Inositol 1,4,5,6-tetrakisphosphate. ATP + D-myo-Inositol 1,4,5-trisphosphate <=> ADP + 1D-myo-Inositol 1,4,5,6-tetrakisphosphate (R05800, EC 2.7.1.151). Catalysed by inositol-polyphosphate multikinase: SERLADRAFT_475037.
1D-myo-Inositol 1,4,5,6-tetrakisphosphate <=> 1D-myo-Inositol 1,3,4,5,6-pentakisphosphate. ATP + 1D-myo-Inositol 1,4,5,6-tetrakisphosphate <=> ADP + 1D-myo-Inositol 1,3,4,5,6-pentakisphosphate (R05801, EC 2.7.1.151). Catalysed by inositol-polyphosphate multikinase: SERLADRAFT_475037.
Glycerone <=> Glycerol. Glycerol + NADP+ <=> Glycerone + NADPH + H+ (R01039, EC 1.1.1.156). Catalysed by glycerol 2-dehydrogenase (NADP+): SERLADRAFT_352180, SERLADRAFT_457977, SERLADRAFT_458408, SERLADRAFT_458476, SERLADRAFT_465427.
4-Aminobutyraldehyde <=> 4-Aminobutanoate. 4-Aminobutyraldehyde + NADP+ + H2O <=> 4-Aminobutanoate + NADPH + H+ (R01986, EC 1.2.1.3). Catalysed by aldehyde dehydrogenase (NAD+): SERLADRAFT_362195, SERLADRAFT_411430, SERLADRAFT_458233, SERLADRAFT_471246, SERLADRAFT_471507, SERLADRAFT_478478; aldehyde dehydrogenase family 7 member A1: SERLADRAFT_464165.
4-Aminobutyraldehyde <=> 4-Aminobutanoate. 4-Aminobutyraldehyde + NAD+ + H2O <=> 4-Aminobutanoate + NADH + H+ (R02549, EC 1.2.1.3). Catalysed by aldehyde dehydrogenase (NAD+): SERLADRAFT_362195, SERLADRAFT_411430, SERLADRAFT_458233, SERLADRAFT_471246, SERLADRAFT_471507, SERLADRAFT_478478; aldehyde dehydrogenase family 7 member A1: SERLADRAFT_464165.
N-Methylputrescine <=> 1-Methylpyrrolinium. N-Methylputrescine + Oxygen + H+ <=> 1-Methylpyrrolinium + Hydrogen peroxide + Ammonia (R04027, EC 1.4.3.21). Catalysed by primary-amine oxidase: SERLADRAFT_367597, SERLADRAFT_418714.
Spermidine <=> 1,3-Diaminopropane + 4-Aminobutyraldehyde. Spermidine + Oxygen + H2O <=> 1,3-Diaminopropane + 4-Aminobutyraldehyde + Hydrogen peroxide (R01914, EC 1.5.3.14). Catalysed by polyamine oxidase: SERLADRAFT_354437.
5-Hydroxy-L-tryptophan <=> 5-Hydroxyindolepyruvate. 5-Hydroxy-L-tryptophan + 2-Oxoglutarate <=> 5-Hydroxyindolepyruvate + L-Glutamate (R02700, EC 2.6.1.27). Catalysed by tryptophan aminotransferase: SERLADRAFT_467467.
5-Hydroxy-L-tryptophan <=> 5-Hydroxy-N-formylkynurenine. 5-Hydroxy-L-tryptophan + Oxygen <=> 5-Hydroxy-N-formylkynurenine (R02702, EC 1.13.11.52). Catalysed by indoleamine 2,3-dioxygenase: SERLADRAFT_467213, SERLADRAFT_476036.
3,4-Dihydroxymandelaldehyde <=> 3,4-Dihydroxyphenylethyleneglycol. 3,4-Dihydroxyphenylethyleneglycol + NAD+ <=> 3,4-Dihydroxymandelaldehyde + NADH + H+ (R04880, EC 1.1.1.1). Catalysed by S-(hydroxymethyl)glutathione dehydrogenase / alcohol dehydrogenase: SERLADRAFT_354673; alcohol dehydrogenase, propanol-preferring: SERLADRAFT_457760, SERLADRAFT_475179.
Creatinine <=> N-Methylhydantoin. Creatinine + H2O <=> N-Methylhydantoin + Ammonia (R02922, EC 3.5.4.21). Catalysed by cytosine/creatinine deaminase: SERLADRAFT_400832.
L-Glutamate 5-semialdehyde <=> L-Glutamate. L-Glutamate 5-semialdehyde + NAD+ + H2O <=> L-Glutamate + NADH + H+ (R00245, EC 1.2.1.88). Catalysed by 1-pyrroline-5-carboxylate dehydrogenase: SERLADRAFT_462439.
Arabinan <=> L-Arabinose. Arabinan + H2O <=> Arabinan + L-Arabinose (R01762, EC 3.2.1.55). Catalysed by alpha-L-arabinofuranosidase: SERLADRAFT_412847.
Raffinose <=> Sucrose. Raffinose + H2O <=> D-Galactose + Sucrose (R01103, EC 3.2.1.22). Catalysed by alpha-galactosidase: SERLADRAFT_439461, SERLADRAFT_457293, SERLADRAFT_457299.
Melibiose <=> D-Glucose. Melibiose + H2O <=> D-Galactose + D-Glucose (R01101, EC 3.2.1.22). Catalysed by alpha-galactosidase: SERLADRAFT_439461, SERLADRAFT_457293, SERLADRAFT_457299.
D-Gal alpha 1->6D-Gal alpha 1->6D-Glucose <=> D-Galactose. D-Gal alpha 1->6D-Gal alpha 1->6D-Glucose + H2O <=> D-Galactose + Melibiose (R05549, EC 3.2.1.22). Catalysed by alpha-galactosidase: SERLADRAFT_439461, SERLADRAFT_457293, SERLADRAFT_457299.
Raffinose <=> Stachyose. Stachyose + H2O <=> Raffinose + D-Galactose (R03634, EC 3.2.1.22). Catalysed by alpha-galactosidase: SERLADRAFT_439461, SERLADRAFT_457293, SERLADRAFT_457299.
1-Alkyl-2-acylglycerol <=> 1-Alkyl-2-acylglycerophosphoethanolamine. CDP-ethanolamine + 1-Alkyl-2-acylglycerol <=> CMP + 1-Alkyl-2-acylglycerophosphoethanolamine (R06364, EC 2.7.8.1). Catalysed by ethanolaminephosphotransferase: SERLADRAFT_480210.
sn-Glycerol 3-phosphate <=> Glycerol. ATP + Glycerol <=> ADP + sn-Glycerol 3-phosphate (R00847, EC 2.7.1.30). Catalysed by glycerol kinase: SERLADRAFT_416841.
sn-Glycerol 3-phosphate <=> Glycerone phosphate. sn-Glycerol 3-phosphate + FAD <=> Glycerone phosphate + FADH2 (R00848, EC 1.1.5.3). Catalysed by glycerol-3-phosphate dehydrogenase: SERLADRAFT_479523.
2-Acetyl-1-alkyl-sn-glycero-3-phosphocholine <=> 1-Organyl-2-lyso-sn-glycero-3-phosphocholine. Acetyl-CoA + 1-Organyl-2-lyso-sn-glycero-3-phosphocholine <=> CoA + 2-Acetyl-1-alkyl-sn-glycero-3-phosphocholine (R03437, EC 2.3.1.67). Catalysed by lysophospholipid acyltransferase: SERLADRAFT_460099.
2-Acetyl-1-alkyl-sn-glycero-3-phosphocholine <=> 1-Organyl-2-lyso-sn-glycero-3-phosphocholine. 2-Acetyl-1-alkyl-sn-glycero-3-phosphocholine + H2O <=> 1-Organyl-2-lyso-sn-glycero-3-phosphocholine + Acetate (R04452, EC 3.1.1.47). Catalysed by platelet-activating factor acetylhydrolase: SERLADRAFT_447019; platelet-activating factor acetylhydrolase IB subunit alpha: SERLADRAFT_475934.
1,2-Diacyl-sn-glycerol <=> Triacylglycerol. Phospholipid + 1,2-Diacyl-sn-glycerol <=> Lysophospholipid + Triacylglycerol (R05333, EC 2.3.1.158). Catalysed by phospholipid:diacylglycerol acyltransferase: SERLADRAFT_447691.
1,2-Diacyl-sn-glycerol <=> Phosphatidate. CTP + 1,2-Diacyl-sn-glycerol <=> CDP + Phosphatidate (R09944, EC 2.7.1.174). Catalysed by diacylglycerol kinase (CTP): SERLADRAFT_414556.
N-Acetyl-D-glucosamine 6-phosphate <=> D-Glucosamine 6-phosphate. N-Acetyl-D-glucosamine 6-phosphate + H2O <=> D-Glucosamine 6-phosphate + Acetate (R02059, EC 3.5.1.25). Catalysed by N-acetylglucosamine-6-phosphate deacetylase: SERLADRAFT_463192.
cis-4-Hydroxy-D-proline <=> 1-Pyrroline-4-hydroxy-2-carboxylate. cis-4-Hydroxy-D-proline + Oxygen <=> 1-Pyrroline-4-hydroxy-2-carboxylate + Hydrogen peroxide (R04221, EC 1.4.3.3). Catalysed by D-amino-acid oxidase: SERLADRAFT_457084, SERLADRAFT_458189.
3-(Methylthio)propanoate <=> 1,2-Dihydroxy-5-(methylthio)pent-1-en-3-one. 1,2-Dihydroxy-5-(methylthio)pent-1-en-3-one + Oxygen <=> 3-(Methylthio)propanoate + Formate + CO (R07363, EC 1.13.11.53). Catalysed by 1,2-dihydroxy-3-keto-5-methylthiopentene dioxygenase: SERLADRAFT_465701.
Ethylene oxide <=> Ethylene glycol. Ethylene oxide + H2O <=> Ethylene glycol (R05842, EC 3.3.2.10). Catalysed by soluble epoxide hydrolase / lipid-phosphate phosphatase: SERLADRAFT_354546, SERLADRAFT_448219, SERLADRAFT_479064, SERLADRAFT_479070, SERLADRAFT_480679.
Methanol <=> Formaldehyde. Methanol + Oxygen <=> Formaldehyde + Hydrogen peroxide (R00608, EC 1.1.3.13). Catalysed by alcohol oxidase: SERLADRAFT_361508, SERLADRAFT_471949, SERLADRAFT_491423, SERLADRAFT_491425, SERLADRAFT_491427.
Phytic acid <=> 1-Diphosinositol pentakisphosphate. ATP + Phytic acid <=> ADP + 1-Diphosinositol pentakisphosphate (R05799, EC 2.7.4.24). Catalysed by inositol-hexakisphosphate/diphosphoinositol-pentakisphosphate 1-kinase: SERLADRAFT_447120.
1-Diphosinositol pentakisphosphate <=> 1D-myo-Inositol 1,5-bis(diphosphate) 2,3,4,6-tetrakisphosphate. ATP + 1-Diphosinositol pentakisphosphate <=> ADP + 1D-myo-Inositol 1,5-bis(diphosphate) 2,3,4,6-tetrakisphosphate (R10548, EC 2.7.4.21). Catalysed by inositol-hexakisphosphate 5-kinase: SERLADRAFT_366843.
Phytic acid <=> 5-PP-InsP5. ATP + Phytic acid <=> ADP + 5-PP-InsP5 (R09087, EC 2.7.4.21). Catalysed by inositol-hexakisphosphate 5-kinase: SERLADRAFT_366843.
5-PP-InsP5 <=> 1D-myo-Inositol 1,5-bis(diphosphate) 2,3,4,6-tetrakisphosphate. ATP + 5-PP-InsP5 <=> ADP + 1D-myo-Inositol 1,5-bis(diphosphate) 2,3,4,6-tetrakisphosphate (R08964, EC 2.7.4.24). Catalysed by inositol-hexakisphosphate/diphosphoinositol-pentakisphosphate 1-kinase: SERLADRAFT_447120.
Lactosylceramide <=> Globotriaosylceramide. H2O + Globotriaosylceramide <=> D-Galactose + Lactosylceramide (R05961, EC 3.2.1.22). Catalysed by alpha-galactosidase: SERLADRAFT_439461, SERLADRAFT_457293, SERLADRAFT_457299.
Globotriaosylceramide <=> Globoside. H2O + Globoside <=> N-Acetyl-D-galactosamine + Globotriaosylceramide (R05963, EC 3.2.1.52). Catalysed by hexosaminidase: SERLADRAFT_361860, SERLADRAFT_470075.
GM3 <=> GM2. GM2 + H2O <=> GM3 + N-Acetyl-D-galactosamine (R06004, EC 3.2.1.52). Catalysed by hexosaminidase: SERLADRAFT_361860, SERLADRAFT_470075.
Pectate <=> D-Galacturonate. Pectate + H2O <=> D-Galacturonate + Pectate (R01982, EC 3.2.1.15, 3.2.1.67). Catalysed by polygalacturonase: SERLADRAFT_371376; galacturan 1,4-alpha-galacturonidase: SERLADRAFT_414701, SERLADRAFT_416604, SERLADRAFT_416605, SERLADRAFT_453971, SERLADRAFT_463474.
Phosphatidylethanolamine <=> Phosphatidate. Phosphatidylethanolamine + H2O <=> Ethanolamine + Phosphatidate (R02051, EC 3.1.4.4). Catalysed by phospholipase D1/2: SERLADRAFT_362129, SERLADRAFT_416597.
Phosphatidylethanolamine <=> Phosphatidylserine. Phosphatidylethanolamine + L-Serine <=> Phosphatidylserine + Ethanolamine (R07376, EC 2.7.8.29). Catalysed by phosphatidylserine synthase 2: SERLADRAFT_479838.
CDP-diacylglycerol <=> Phosphatidylglycerophosphate. CDP-diacylglycerol + sn-Glycerol 3-phosphate <=> CMP + Phosphatidylglycerophosphate (R01801, EC 2.7.8.5). Catalysed by CDP-diacylglycerol---glycerol-3-phosphate 3-phosphatidyltransferase: SERLADRAFT_357874.
Phosphatidylglycerophosphate <=> Phosphatidylglycerol. Phosphatidylglycerophosphate + H2O <=> Phosphatidylglycerol + Orthophosphate (R02029, EC 3.1.3.27). Catalysed by phosphatidylglycerophosphatase: SERLADRAFT_436234.
CDP-diacylglycerol + Phosphatidylglycerol <=> Cardiolipin. Phosphatidylglycerol + CDP-diacylglycerol <=> Cardiolipin + CMP (R02030, EC 2.7.8.41). Catalysed by cardiolipin synthase (CMP-forming): SERLADRAFT_473617.
D-Glucose 6-phosphate <=> D-Glucose. ATP + D-Glucose <=> ADP + D-Glucose 6-phosphate (R00299, EC 2.7.1.1). Catalysed by hexokinase: SERLADRAFT_434990, SERLADRAFT_464226.
D-Glucose 6-phosphate <=> D-Fructose 6-phosphate (R00771, EC 5.3.1.9). Catalysed by glucose-6-phosphate isomerase: SERLADRAFT_377243.
D-Glucose 6-phosphate <=> 1D-myo-Inositol 3-phosphate (R07324, EC 5.5.1.4). Catalysed by myo-inositol-1-phosphate synthase: SERLADRAFT_447429.
D-Ornithine <=> 5-Amino-2-oxopentanoic acid. D-Ornithine + H2O + Oxygen <=> 5-Amino-2-oxopentanoic acid + Ammonia + Hydrogen peroxide (R02457, EC 1.4.3.3). Catalysed by D-amino-acid oxidase: SERLADRAFT_457084, SERLADRAFT_458189.
D-Ornithine <=> D-Arginine. D-Arginine + H2O <=> D-Ornithine + Urea (R02458, EC 3.5.3.10). Catalysed by guanidinobutyrase / D-arginase: SERLADRAFT_415092, SERLADRAFT_473708.
Lactosylceramide sulfate <=> Gangliotriaosylceramide-II3 sulfate. Gangliotriaosylceramide-II3 sulfate + H2O <=> Lactosylceramide sulfate + N-Acetyl-D-galactosamine (R12963, EC 3.2.1.52). Catalysed by hexosaminidase: SERLADRAFT_361860, SERLADRAFT_470075.
Glutathione <=> Cys-Gly. Glutathione + H2O <=> Cys-Gly + L-Glutamate (R00494, EC 3.4.19.13). Catalysed by gamma-glutamyltranspeptidase / glutathione hydrolase: SERLADRAFT_444513; gamma-glutamyltranspeptidase / glutathione hydrolase / leukotriene-C4 hydrolase: SERLADRAFT_388352.
Cys-Gly <=> Glycine + L-Cysteine. Cys-Gly + H2O <=> L-Cysteine + Glycine (R00899, EC 3.4.11.1). Catalysed by cytosol aminopeptidase: SERLADRAFT_453968.
Glutathione <=> (5-L-Glutamyl)-L-amino acid. Glutathione + L-Amino acid <=> Cys-Gly + (5-L-Glutamyl)-L-amino acid (R01262, EC 2.3.2.2). Catalysed by gamma-glutamyltranspeptidase / glutathione hydrolase: SERLADRAFT_444513; gamma-glutamyltranspeptidase / glutathione hydrolase / leukotriene-C4 hydrolase: SERLADRAFT_388352.
Glutathione <=> R-S-Glutathione. RX + Glutathione <=> Halide + R-S-Glutathione (R03522, EC 2.5.1.18). Catalysed by glutathione S-transferase: SERLADRAFT_349111, SERLADRAFT_354146, SERLADRAFT_365244, SERLADRAFT_378072, SERLADRAFT_389414, SERLADRAFT_392697, SERLADRAFT_412825, SERLADRAFT_456507, SERLADRAFT_457713, SERLADRAFT_457720, SERLADRAFT_461348, SERLADRAFT_463437, SERLADRAFT_476411, SERLADRAFT_479047; prostaglandin-H2 D-isomerase / glutathione transferase: glt1.1 (SERLADRAFT_417671).
R-S-Glutathione <=> R-S-Cysteinylglycine. R-S-Glutathione + H2O <=> R-S-Cysteinylglycine + L-Glutamate (R03916, EC 2.3.2.2). Catalysed by gamma-glutamyltranspeptidase / glutathione hydrolase: SERLADRAFT_444513; gamma-glutamyltranspeptidase / glutathione hydrolase / leukotriene-C4 hydrolase: SERLADRAFT_388352.
R-S-Cysteinylglycine <=> S-Substituted L-cysteine. R-S-Cysteinylglycine + H2O <=> S-Substituted L-cysteine + Glycine (R04951, EC 3.4.11.1). Catalysed by cytosol aminopeptidase: SERLADRAFT_453968.
Glutathione disulfide <=> Glutathione. 2 Glutathione + NADP+ <=> Glutathione disulfide + NADPH + H+ (R00115, EC 1.8.1.7). Catalysed by glutathione reductase (NADPH): SERLADRAFT_474622.
Glutathione <=> 5-Oxoproline + Cys-Gly. Glutathione <=> Cys-Gly + 5-Oxoproline (R11861, EC 4.3.2.7). Catalysed by glutathione-specific gamma-glutamylcyclotransferase: SERLADRAFT_358522.
Glutathione disulfide <=> Glutathione. 2 Glutathione + ROOH <=> Glutathione disulfide + H2O + ROH (R12578, EC 1.11.1.27). Catalysed by glutaredoxin/glutathione-dependent peroxiredoxin: SERLADRAFT_401578.
Dolichyl diphosphate <=> Dolichyl phosphate. Dolichyl diphosphate + H2O <=> Dolichyl phosphate + Orthophosphate (R01004, EC 3.6.1.43). Catalysed by dolichyldiphosphatase: SERLADRAFT_362704.
Nitroalkane <=> Nitrite. Ethylnitronate + Oxygen + Reduced FMN <=> Acetaldehyde + Nitrite + FMN + H2O (R00025, EC 1.13.12.16). Catalysed by nitronate monooxygenase: SERLADRAFT_384786, SERLADRAFT_451000.
Peptide <=> L-Proline. Peptide + H2O <=> L-Proline + Peptide (R00135, EC 3.4.11.5). Catalysed by proline iminopeptidase: SERLADRAFT_467276; cytosol aminopeptidase: SERLADRAFT_453968.
Pyridoxal <=> Pyridoxal phosphate. Pyridoxal phosphate + H2O <=> Pyridoxal + Orthophosphate (R00173, EC 3.1.3.74). Catalysed by pyridoxal phosphate phosphatase PHOSPHO2: SERLADRAFT_465137.
P1,P3-Bis(5'-adenosyl) triphosphate <=> ADP. P1,P3-Bis(5'-adenosyl) triphosphate + H2O <=> ADP + AMP (R00187, EC 3.6.1.29). Catalysed by bis(5'-adenosyl)-triphosphatase: SERLADRAFT_477081.
4-Hydroxy-2-oxoglutarate <=> Glyoxylate. 4-Hydroxy-2-oxoglutarate <=> Pyruvate + Glyoxylate (R00470, EC 4.1.3.16). Catalysed by 4-hydroxy-2-oxoglutarate aldolase: SERLADRAFT_361556, SERLADRAFT_454235.
L-Asparagine <=> L-Aspartate. L-Asparagine + H2O <=> L-Aspartate + Ammonia (R00485, EC 3.5.1.1). Catalysed by L-asparaginase / beta-aspartyl-peptidase: SERLADRAFT_386718.
Formamide <=> Ammonia. Formamide + H2O <=> Formate + Ammonia (R00524, EC 3.5.1.49). Catalysed by formamidase: SERLADRAFT_370177.
L-Asparagine <=> L-Aspartate. ATP + L-Aspartate + L-Glutamine + H2O <=> AMP + Diphosphate + L-Asparagine + L-Glutamate (R00578, EC 6.3.5.4). Catalysed by asparagine synthase (glutamine-hydrolysing): SERLADRAFT_414788, SERLADRAFT_475416.
ITP <=> IDP. ITP + H2O <=> IDP + Orthophosphate (R00719, EC 3.6.1.5). Catalysed by Golgi apyrase: SERLADRAFT_417574.
IDP <=> IMP. IDP + H2O <=> IMP + Orthophosphate (R00961, EC 3.6.1.5). Catalysed by Golgi apyrase: SERLADRAFT_417574.
ITP <=> IMP. ITP + H2O <=> IMP + Diphosphate (R00720, EC 3.6.1.66). Catalysed by XTP/dITP diphosphohydrolase: SERLADRAFT_367323.
ITP <=> IDP. ATP + IDP <=> ADP + ITP (R00722, EC 2.7.4.6). Catalysed by nucleoside-diphosphate kinase: SERLADRAFT_451569.
Ethanol <=> Acetaldehyde. Ethanol + NAD+ <=> Acetaldehyde + NADH + H+ (R00754, EC 1.1.1.1). Catalysed by S-(hydroxymethyl)glutathione dehydrogenase / alcohol dehydrogenase: SERLADRAFT_354673; alcohol dehydrogenase, propanol-preferring: SERLADRAFT_457760, SERLADRAFT_475179.
2-(alpha-Hydroxyethyl)thiamine diphosphate <=> Acetaldehyde. Acetaldehyde + Thiamin diphosphate <=> 2-(alpha-Hydroxyethyl)thiamine diphosphate (R00755, EC 4.1.1.1). Catalysed by pyruvate decarboxylase: SERLADRAFT_469702.
D-Sorbitol <=> D-Fructose. D-Sorbitol + NAD+ <=> D-Fructose + NADH + H+ (R00875, EC 1.1.1.14). Catalysed by L-iditol 2-dehydrogenase: SERLADRAFT_413145.
Dolichyl phosphate D-mannose <=> GDP-mannose + Dolichyl phosphate. GDP-mannose + Dolichyl phosphate <=> GDP + Dolichyl phosphate D-mannose (R01009, EC 2.4.1.83). Catalysed by dolichol-phosphate mannosyltransferase: SERLADRAFT_479049.
ADP-ribose <=> D-Ribose 5-phosphate. ADP-ribose + H2O <=> AMP + D-Ribose 5-phosphate (R01054, EC 3.6.1.13, 3.6.1.-). Catalysed by ADP-ribose diphosphatase: SERLADRAFT_391836.
2-Oxosuccinamate <=> Oxaloacetate. 2-Oxosuccinamate + H2O <=> Oxaloacetate + Ammonia (R00348, EC 3.5.1.3). Catalysed by omega-amidase: SERLADRAFT_386131.
Acyl-[acyl-carrier protein] <=> trans-2,3-Dehydroacyl-[acyl-carrier protein]. Acyl-[acyl-carrier protein] + NADP+ <=> trans-2,3-Dehydroacyl-[acyl-carrier protein] + NADPH + H+ (R01404, EC 1.3.1.-). Catalysed by mitochondrial enoyl-[acyl-carrier protein] reductase / trans-2-enoyl-CoA reductase: SERLADRAFT_472718.
5-Methylcytosine <=> Thymine. 5-Methylcytosine + H2O <=> Thymine + Ammonia (R01411, EC 3.5.4.1). Catalysed by cytosine/creatinine deaminase: SERLADRAFT_400832.
1,4-beta-D-Xylan <=> D-Xylose. D-Xylose + 1,4-beta-D-Xylan <=> 1,4-beta-D-Xylan + H2O (R01433, EC 3.2.1.37). Catalysed by xylan 1,4-beta-xylosidase: SERLADRAFT_491363.
D-Arabinono-1,4-lactone <=> D-Arabinose. D-Arabinose + NAD+ <=> D-Arabinono-1,4-lactone + NADH + H+ (R01574, EC 1.1.1.116). Catalysed by D-arabinose 1-dehydrogenase: SERLADRAFT_460225.
D-Xylose <=> Xylitol. Xylitol + NADP+ <=> D-Xylose + NADPH + H+ (R01431, EC 1.1.1.307, 1.1.1.431). Catalysed by D-xylose reductase: SERLADRAFT_455569.
D-Xylose <=> Xylitol. Xylitol + NAD+ <=> D-Xylose + NADH + H+ (R09477, EC 1.1.1.307, 1.1.1.430). Catalysed by D-xylose reductase: SERLADRAFT_455569.
Deoxycytidine <=> dCMP. dCMP + H2O <=> Deoxycytidine + Orthophosphate (R01664, EC 3.1.3.5, 3.1.3.89). Catalysed by 5'-nucleotidase: SERLADRAFT_451721; 5'-deoxynucleotidase: SERLADRAFT_351721.
Pyridoxal <=> Pyridoxine. Pyridoxine + NADP+ <=> Pyridoxal + NADPH + H+ (R01708, EC 1.1.1.65). Catalysed by pyridoxine 4-dehydrogenase: SERLADRAFT_475422.
Pyridoxal <=> Pyridoxamine. Pyridoxamine + H2O + Oxygen <=> Pyridoxal + Ammonia + Hydrogen peroxide (R01710, EC 1.4.3.5). Catalysed by pyridoxamine 5'-phosphate oxidase: SERLADRAFT_480284.
Pyridoxal <=> Pyridoxine. Pyridoxine + Oxygen <=> Pyridoxal + Hydrogen peroxide (R01711, EC 1.4.3.5). Catalysed by pyridoxamine 5'-phosphate oxidase: SERLADRAFT_480284.
(R)-S-Lactoylglutathione <=> (R)-Lactate. (R)-S-Lactoylglutathione + H2O <=> Glutathione + (R)-Lactate (R01736, EC 3.1.2.6). Catalysed by hydroxyacylglutathione hydrolase: SERLADRAFT_474113.
D-Glucosamine <=> D-Glucosamine 6-phosphate. ATP + D-Glucosamine <=> ADP + D-Glucosamine 6-phosphate (R01961, EC 2.7.1.1). Catalysed by hexokinase: SERLADRAFT_434990, SERLADRAFT_464226.
O-Acetyl-L-homoserine <=> L-Homocysteine. O-Acetyl-L-homoserine + Thiosulfate + Thioredoxin + H+ <=> L-Homocysteine + Sulfite + Thioredoxin disulfide + Acetate (R02026). Catalysed by cystathionine gamma-synthase: SERLADRAFT_365904, SERLADRAFT_452185, SERLADRAFT_475678.
Imidazole-4-acetaldehyde <=> Imidazole-4-acetate. Imidazole-4-acetaldehyde + NAD+ + H2O <=> Imidazole-4-acetate + NADH + H+ (R04065, EC 1.2.1.3). Catalysed by aldehyde dehydrogenase (NAD+): SERLADRAFT_362195, SERLADRAFT_411430, SERLADRAFT_458233, SERLADRAFT_471246, SERLADRAFT_471507, SERLADRAFT_478478; aldehyde dehydrogenase family 7 member A1: SERLADRAFT_464165.
5alpha-Pregnane-3,20-dione <=> Progesterone. 5alpha-Pregnane-3,20-dione + NADP+ <=> Progesterone + NADPH + H+ (R02208, EC 1.3.1.22). Catalysed by 3-oxo-5-alpha-steroid 4-dehydrogenase 1: SERLADRAFT_355191.
14,15-EET <=> 14,15-DHET. 14,15-EET + H2O <=> 14,15-DHET (R07108, EC 3.3.2.10). Catalysed by soluble epoxide hydrolase / lipid-phosphate phosphatase: SERLADRAFT_354546, SERLADRAFT_448219, SERLADRAFT_479064, SERLADRAFT_479070, SERLADRAFT_480679.
11,12-EET <=> 11,12-DHET. 11,12-EET + H2O <=> 11,12-DHET (R07109, EC 3.3.2.10). Catalysed by soluble epoxide hydrolase / lipid-phosphate phosphatase: SERLADRAFT_354546, SERLADRAFT_448219, SERLADRAFT_479064, SERLADRAFT_479070, SERLADRAFT_480679.
8,9-EET <=> 8,9-DHET. 8,9-EET + H2O <=> 8,9-DHET (R07110, EC 3.3.2.10). Catalysed by soluble epoxide hydrolase / lipid-phosphate phosphatase: SERLADRAFT_354546, SERLADRAFT_448219, SERLADRAFT_479064, SERLADRAFT_479070, SERLADRAFT_480679.
5,6-EET <=> 5,6-DHET. 5,6-EET + H2O <=> 5,6-DHET (R07111, EC 3.3.2.10). Catalysed by soluble epoxide hydrolase / lipid-phosphate phosphatase: SERLADRAFT_354546, SERLADRAFT_448219, SERLADRAFT_479064, SERLADRAFT_479070, SERLADRAFT_480679.
Prostaglandin D2 <=> Prostaglandin H2. Prostaglandin H2 <=> Prostaglandin D2 (R02266, EC 5.3.99.2). Catalysed by prostaglandin-H2 D-isomerase / glutathione transferase: glt1.1.
